Cardiolipin Biosynthesis CL(i-12:0/i-18:0/i-16:0/a-21:0)[rac] (SMP0523147, PW551090)

Organism: Mus musculus
Category: Metabolite Pathway / Metabolic
Propagated by homology from PW481070

Reactions among these elements:
1. Dihydroxyacetone phosphate + NADH => Glycerol 3-phosphate + NAD; catalysed by Glycerol-3-phosphate dehydrogenase [NAD(+)], cytoplasmic (Gpd1)
2. Isododecanoyl-CoA + Glycerol 3-phosphate => Coenzyme A + LysoPA(i-12:0/0:0); catalysed by Glycerol-3-phosphate acyltransferase
3. LysoPA(i-12:0/0:0) + Isooctadecanoyl-CoA => PA(i-12:0/i-18:0) + Coenzyme A; catalysed by 1-Acyl-sn-glycerol-3-phosphate acyltransferase epsilon
4. Cytidine triphosphate + PA(i-12:0/i-18:0) => Pyrophosphate + CDP-DG(i-12:0/i-18:0); catalysed by Phosphatidate cytidylyltransferase 2
5. CDP-DG(i-12:0/i-18:0) + Glycerol 3-phosphate => PGP(i-12:0/i-18:0) + Cytidine monophosphate; catalysed by CDP-diacylglycerol--glycerol-3-phosphate 3-phosphatidyltransferase, mitochondrial

Proteins:
Glycerol-3-phosphate dehydrogenase [NAD(+)], cytoplasmic (Gpd1, P13707); Glycerol-3-phosphate dehydrogenase [NAD(+)], cytoplasmic (Gpd1, Q5DTS5); 1-Acyl-sn-glycerol-3-phosphate acyltransferase epsilon (Agpat5, Q9D1E8); 1-acyl-sn-glycerol-3-phosphate acyltransferase epsilon (Agpat5, Q8CGN6); Phosphatidate cytidylyltransferase 2 (Cds2, Q99L43); Phosphatidate cytidylyltransferase 2 (Cds2, Q6NSU1); CDP-diacylglycerol--glycerol-3-phosphate 3-phosphatidyltransferase, mitochondrial (Pgs1, Q8BHF7); CDP-diacylglycerol--glycerol-3-phosphate 3-phosphatidyltransferase, mitochondrial (Pgs1, Q8R4R7); Phosphatidylglycerophosphatase and protein-tyrosine phosphatase 1 (Ptpmt1, Q66GT5); Phosphatidylglycerophosphatase and protein-tyrosine phosphatase 1 (Ptpmt1, Q9D622); Glycerol-3-phosphate acyltransferase; Cardiolipin synthase

Genes in the diagram:
Gpam, Crls1

Metabolites:
CDP-DG(i-12:0/i-18:0); CDP-DG(i-16:0/a-21:0); Coenzyme A; Cytidine monophosphate; Cytidine triphosphate; Dihydroxyacetone phosphate; Glycerol 3-phosphate; Hydrogen Ion; Isododecanoyl-CoA; Isooctadecanoyl-CoA; LysoPA(i-12:0/0:0); NAD; NADH; PA(i-12:0/i-18:0); PG(16:0/16:0); PGP(i-12:0/i-18:0); Phosphate; Pyrophosphate; Water

Summary:
Cardiolipin (CL) is an important component of the inner mitochondrial membrane where it constitutes about 20% of the total lipid composition. It is essential for the optimal function of numerous enzymes that are involved in mitochondrial energy metabolism (Wikipedia). Cardiolipin biosynthesis occurs mainly in the mitochondria, but there also exists an alternative synthesis route for CDP-diacylglycerol that takes place in the endoplasmic reticulum. This second route may supplement this pathway. All membrane-localized enzymes are coloured dark green in the image. First, dihydroxyacetone phosphate (or glycerone phosphate) from glycolysis is used by the cytosolic enzyme glycerol-3-phosphate dehydrogenase [NAD(+)] to synthesize sn-glycerol 3-phosphate. Second, the mitochondrial outer membrane enzyme glycerol-3-phosphate acyltransferase esterifies an acyl-group to the sn-1 position of sn-glycerol 3-phosphate to form 1-acyl-sn-glycerol 3-phosphate (lysophosphatidic acid or LPA). Third, the enzyme 1-acyl-sn-glycerol-3-phosphate acyltransferase converts LPA into phosphatidic acid (PA or 1,2-diacyl-sn-glycerol 3-phosphate) by esterifying an acyl-group to the sn-2 position of the glycerol backbone. PA is then transferred to the inner mitochondrial membrane to continue cardiolipin synthesis. Fourth, magnesium-dependent phosphatidate cytidylyltransferase catalyzes the conversion of PA into CDP-diacylglycerol. Fifth, CDP-diacylglycerol--glycerol-3-phosphate 3-phosphatidyltransferase synthesizes phosphatidylglycerophosphate (PGP). Sixth, phosphatidylglycerophosphatase and protein-tyrosine phosphatase dephosphorylates PGP to form phosphatidylglycerol (PG). Last, cardiolipin synthase catalyzes the synthesis of cardiolipin by transferring a phosphatidyl group from a second CDP-diacylglycerol to PG. It requires a divalent metal cation cofactor.

References:
PMID 3027100, PMID 3755721, PMID 3015943, PMID 1721057, PMID 16682971, PMID 16141072